AGORA2 Staphylococcus aureus M1248: genome-scale metabolic model of Staphylococcus aureus M1248 (version 2.01)
AGORA2 reconstructs the metabolism of human-associated microbes: drafts from KBase/ModelSEED refined with the DEMETER pipeline (Heinken et al. 2023, PMID 36658342).

The model has 1407 reactions, 1171 metabolites and 831 genes. Metabolites by compartment: cytosol 1005, extracellular space 166.

Subsystems (reactions, genes):
- Transport, extracellular: 190, 147
- Exchange/demand reaction: 183, 114
- Glycerophospholipid metabolism: 160, 22
- Fatty acid synthesis: 124, 11
- Cell wall biosynthesis: 74, 32
- Nucleotide interconversion: 67, 30
- Valine, leucine, and isoleucine metabolism: 33, 26
- Glycolysis/gluconeogenesis: 33, 33
- Ubiquinone and other terpenoid-quinone biosynthesis: 24, 12
- Arginine and proline metabolism: 24, 25
- Folate metabolism: 24, 18
- Pyrimidine synthesis: 23, 14
- Pyruvate metabolism: 22, 27
- Glycine, serine, alanine, and threonine metabolism: 22, 23
- Citric acid cycle: 21, 21
- Pentose phosphate pathway: 20, 19
- Methionine and cysteine metabolism: 19, 20
- Peptide metabolism: 18, 3
- Histidine metabolism: 17, 16
- Vitamin B2 metabolism: 14, 13
- Aminosugar metabolism: 13, 16
- Reactions with no subsystem: 13, 19
- Thiamine metabolism: 12, 9
- Vitamin B12 metabolism: 11, 3
- CoA synthesis: 11, 10
- Purine synthesis: 11, 12
- Phenylalanine metabolism: 11, 11
- Purine catabolism: 10, 9
- Heme synthesis: 10, 11
- Pyrimidine catabolism: 10, 4
- NAD metabolism: 10, 8
- Galactose metabolism: 9, 6
- Tryptophan metabolism: 9, 14
- Fatty acid oxidation: 9, 8
- Lysine metabolism: 8, 8
- Alanine and aspartate metabolism: 8, 8
- Terpenoid backbone biosynthesis: 8, 5
- Drug metabolism: 7, 4
- Glutamate metabolism: 7, 10
- Glyoxylate and dicarboxylate metabolism: 7, 9
- Glutathione metabolism: 6, 4
- Urea cycle: 6, 7
- Cholesterol metabolism: 6, 5
- Fructose and mannose metabolism: 6, 6
- Propanoate metabolism: 5, 7
- Butanoate metabolism: 5, 6
- Squalene and cholesterol synthesis: 5, 5
- Starch and sucrose metabolism: 5, 3
- Unassigned: 5, 4
- Beta-alanine metabolism: 4, 3
- Nucleotide salvage pathway: 4, 4
- Biotin metabolism: 4, 5
- Pentose and glucuronate interconversions: 3, 3
- Tetrahydrobiopterin metabolism: 3, 2
- Naphthalene degradation: 3, 1
- Inositol phosphate metabolism: 3, 1
- Tyrosine metabolism: 3, 4
- ROS detoxification: 3, 8
- Polycyclic aromatic hydrocarbon degradation: 2, 1
- Vitamin B6 metabolism: 2, 3
- Aminobenzoate degradation: 2, 2
- Methane metabolism: 2, 2
- Oxidative phosphorylation: 2, 5
- tRNA Charging: 2, 2
- Nitrogen metabolism: 2, 1
- Sulfur metabolism: 2, 4
- Benzoate degradation: 1, 1
- Miscellaneous: 1, 0
- Selenoamino acid metabolism: 1, 1
- Biosynthesis of siderophore group nonribosomal peptides: 1, 1
- Lipoate metabolism: 1, 2
- Others: 1, 1